Cholesterol metabolism in Bdellovibrio bacteriovorus SSB218315
Subsystem of AGORA2 Bdellovibrio bacteriovorus SSB218315, a genome-scale metabolic model of Bdellovibrio bacteriovorus SSB218315, version 2.01. It holds 4 reactions and 4 genes.

- Dimethylallyl diphosphate + Isopentenyl diphosphate => Geranyl diphosphate + Diphosphate in the cytosol. Dimethylallyltranstransferase (EC 2.5.1.1), encoded by B9G79_RS10365 and B9G79_RS15600 and B9G79_RS17325 and unknown gene.
- Geranyl diphosphate + Isopentenyl diphosphate => Farnesyl diphosphate + Diphosphate in the cytosol. Geranyltranstransferase (EC 2.5.1.10), encoded by unknown gene and B9G79_RS17325 and B9G79_RS15600 and B9G79_RS10365.
- Farnesyl diphosphate + Isopentenyl diphosphate => 2-trans,6-trans,10-trans-geranylgeranyl diphosphate(3-) + Diphosphate in the cytosol. Farnesyltranstransferase (EC 2.5.1.29), encoded by B9G79_RS15600 or B9G79_RS10365.
- Farnesyl diphosphate + Isopentenyl diphosphate => Diphosphate + trans,trans,cis-Geranylgeranyl diphosphate in the cytosol. Farnesyltranstransferase (Trans, Trans, Cis-Geranylgeranyl Diphosphate-Generating) (EC 2.5.1.-), encoded by B9G79_RS00745.

Genes: B9G79_RS10365, B9G79_RS15600, B9G79_RS17325, B9G79_RS00745